One subsystem of SRR9220490.asm1 (Gibbons-Lab/2021_microbiome_course_data), a genome-scale metabolic model of an organism or community that the file does not name: 19 reactions and 10 genes.
The model file names no subsystems; reactions are grouped by the subsystem or pathway that their identifiers have in BiGG, VMH, KEGG or MetaCyc, so a group may be only a fragment of its pathway.

1. Ampicilin  transport out via proton antiport TtgABC system  cytoplasmexternal
   Ampicillin [cytosol] + H+ [periplasm] -> Ampicillin [extracellular space] + H+ [cytosol]
   Genes: (k141_118_74 and k141_118_75 and k141_136_49) or (k141_154_219 and k141_154_220 and k141_154_221)

2. Ampicilin  transport out via proton antiport TtgABC system  periplasmexternal
   Ampicillin [periplasm] + H+ [periplasm] -> Ampicillin [extracellular space] + H+ [cytosol]
   Genes: (k141_118_74 and k141_118_75 and k141_136_49) or (k141_154_219 and k141_154_220 and k141_154_221)

3. Chloramphenicol extrusion
   Chloramphenicol [cytosol] + H+ [periplasm] -> Chloramphenicol [extracellular space] + H+ [cytosol]
   Genes: (k141_118_74 and k141_118_75 and k141_136_49) or (k141_154_219 and k141_154_220 and k141_154_221)

4. Chloramphenicol extrusion via ABC system
   ATP [cytosol] + Chloramphenicol [cytosol] + H2O [cytosol] -> ADP [cytosol] + Chloramphenicol [extracellular space] + H+ [cytosol] + Phosphate [cytosol]
   Genes: k141_73_14

5. Formaldehyde extrusion pump
   Formaldehyde [cytosol] + H+ [periplasm] -> Formaldehyde [extracellular space] + H+ [cytosol]
   Genes: k141_118_74 and k141_86_6

6. Formaldehyde extrusion  pp
   Formaldehyde [cytosol] + H+ [periplasm] -> Formaldehyde [periplasm] + H+ [cytosol]
   Genes: k141_83_92

7. Indole 3 acetic acid export  periplasm
   H+ [periplasm] + Indole 3 acetate [cytosol] -> H+ [cytosol] + Indole 3 acetate [periplasm]

8. Indole transport out via proton antiport  cytosolexternal
   H+ [periplasm] + Indole [cytosol] -> H+ [cytosol] + Indole [extracellular space]
   Genes: (k141_118_74 and k141_118_75 and k141_136_49) or (k141_154_219 and k141_154_220 and k141_154_221)

9. Indole transport out via proton antiport  periplasmexternal
   H+ [periplasm] + Indole [periplasm] -> H+ [cytosol] + Indole [extracellular space]
   Genes: (k141_118_74 and k141_118_75 and k141_136_49) or (k141_154_219 and k141_154_220 and k141_154_221)

10. M xylene  transport out via proton antiport  cytosolexternal
   H+ [periplasm] + M-Xylene [cytosol] -> H+ [cytosol] + M-Xylene [extracellular space]
   Genes: (k141_118_74 and k141_118_75 and k141_136_49) or (k141_154_219 and k141_154_220 and k141_154_221)

11. M xylene transport out via proton antiport  periplasmexternal
   H+ [periplasm] + M-Xylene [periplasm] -> H+ [cytosol] + M-Xylene [extracellular space]
   Genes: (k141_118_74 and k141_118_75 and k141_136_49) or (k141_154_219 and k141_154_220 and k141_154_221)

12. Phenylethanol extrusiont via ABC system
   ATP [cytosol] + H2O [cytosol] + Phenylethyl alcohol [cytosol] -> ADP [cytosol] + H+ [cytosol] + Phenylethyl alcohol [extracellular space] + Phosphate [cytosol]
   Genes: k141_73_14

13. P xylene  transport out via proton antiport  cytosolexternal
   H+ [periplasm] + P-methyltoluene [cytosol] -> H+ [cytosol] + P-methyltoluene [extracellular space]
   Genes: (k141_118_74 and k141_118_75 and k141_136_49) or (k141_154_219 and k141_154_220 and k141_154_221)

14. P xylene transport out via proton antiport  periplasmexternal
   H+ [periplasm] + P-methyltoluene [periplasm] -> H+ [cytosol] + P-methyltoluene [extracellular space]
   Genes: (k141_118_74 and k141_118_75 and k141_136_49) or (k141_154_219 and k141_154_220 and k141_154_221)

15. Toluene  transport out via proton antiport  cytosolexternal
   H+ [periplasm] + Toluene [cytosol] -> H+ [cytosol] + Toluene [extracellular space]
   Genes: (k141_118_74 and k141_118_75 and k141_136_49) or (k141_154_219 and k141_154_220 and k141_154_221)

16. Toluene  transport out via proton antiport  cytosolperiplasm
   H+ [periplasm] + Toluene [cytosol] -> H+ [cytosol] + Toluene [periplasm]
   Genes: k141_136_48

17. Toluene transport out via proton antiport  periplasmexternal
   H+ [periplasm] + Toluene [periplasm] -> H+ [cytosol] + Toluene [extracellular space]
   Genes: (k141_118_74 and k141_118_75 and k141_136_49) or (k141_154_219 and k141_154_220 and k141_154_221)

18. Tetracycline transport via TtgABC  system
   H+ [periplasm] + Tetracycline [cytosol] -> H+ [cytosol] + Tetracycline [extracellular space]
   Genes: (k141_118_74 and k141_118_75 and k141_136_49) or (k141_154_219 and k141_154_220 and k141_154_221)

19. Tetracycline Efflux  MSF
   H+ [periplasm] + Tetracycline [cytosol] -> H+ [cytosol] + Tetracycline [periplasm]
   Genes: k141_136_48

Genes: k141_118_74, k141_118_75, k141_136_49, k141_154_219, k141_154_220, k141_154_221, k141_73_14, k141_86_6, k141_83_92, k141_136_48

Subsystem: Transport, solvent extrusion